Cardiolipin Biosynthesis CL(a-13:0/i-12:0/i-19:0/i-20:0)[rac] (SMP0375729)

Organism: Homo sapiens
Category: Metabolite Pathway / Metabolic

Reactions among these elements
1. Dihydroxyacetone phosphate + NADH => Glycerol 3-phosphate + NAD; catalysed by Glycerol-3-phosphate dehydrogenase [NAD(+)], cytoplasmic (GPD1)
2. Anteisotridecanoyl-CoA + Glycerol 3-phosphate => Coenzyme A + LysoPA(a-13:0/0:0); catalysed by Glycerol-3-phosphate acyltransferase (GPAM)
3. LysoPA(a-13:0/0:0) + Isododecanoyl-CoA => PA(a-13:0/i-12:0) + Coenzyme A; catalysed by 1-Acyl-sn-glycerol-3-phosphate acyltransferase epsilon (AGPAT5)
4. Cytidine triphosphate + PA(a-13:0/i-12:0) => Pyrophosphate + CDP-DG(a-13:0/i-12:0); catalysed by Phosphatidate cytidylyltransferase 2 (CDS2)
5. CDP-DG(a-13:0/i-12:0) + Glycerol 3-phosphate => PGP(a-13:0/i-12:0) + Cytidine monophosphate; catalysed by CDP-diacylglycerol--glycerol-3-phosphate 3-phosphatidyltransferase, mitochondrial (PGS1)

Proteins
Glycerol-3-phosphate dehydrogenase [NAD(+)], cytoplasmic (GPD1, P21695); 1-Acyl-sn-glycerol-3-phosphate acyltransferase epsilon (AGPAT5, Q9NUQ2); Phosphatidate cytidylyltransferase 2 (CDS2, O95674); CDP-diacylglycerol--glycerol-3-phosphate 3-phosphatidyltransferase, mitochondrial (PGS1, Q32NB8); Phosphatidylglycerophosphatase and protein-tyrosine phosphatase 1 (PTPMT1, Q8WUK0); Cardiolipin synthase (CRLS1, Q9UJA2); Glycerol-3-phosphate acyltransferase

Genes in the diagram
GPAM

Metabolites
Anteisotridecanoyl-CoA; CDP-DG(a-13:0/i-12:0); CDP-DG(i-19:0/i-20:0); Coenzyme A; Cytidine monophosphate; Cytidine triphosphate; Dihydroxyacetone phosphate; Glycerol 3-phosphate; Hydrogen Ion; Isododecanoyl-CoA; LysoPA(a-13:0/0:0); NAD; NADH; PA(a-13:0/i-12:0); PG(16:0/16:0); PGP(a-13:0/i-12:0); Phosphate; Pyrophosphate; Water

Description
Cardiolipin (CL) is an important component of the inner mitochondrial membrane where it constitutes about 20% of the total lipid composition. It is essential for the optimal function of numerous enzymes that are involved in mitochondrial energy metabolism (Wikipedia). Cardiolipin biosynthesis occurs mainly in the mitochondria, but there also exists an alternative synthesis route for CDP-diacylglycerol that takes place in the endoplasmic reticulum. This second route may supplement this pathway. All membrane-localized enzymes are coloured dark green in the image. First, dihydroxyacetone phosphate (or glycerone phosphate) from glycolysis is used by the cytosolic enzyme glycerol-3-phosphate dehydrogenase [NAD(+)] to synthesize sn-glycerol 3-phosphate. Second, the mitochondrial outer membrane enzyme glycerol-3-phosphate acyltransferase esterifies an acyl-group to the sn-1 position of sn-glycerol 3-phosphate to form 1-acyl-sn-glycerol 3-phosphate (lysophosphatidic acid or LPA). Third, the enzyme 1-acyl-sn-glycerol-3-phosphate acyltransferase converts LPA into phosphatidic acid (PA or 1,2-diacyl-sn-glycerol 3-phosphate) by esterifying an acyl-group to the sn-2 position of the glycerol backbone. PA is then transferred to the inner mitochondrial membrane to continue cardiolipin synthesis. Fourth, magnesium-dependent phosphatidate cytidylyltransferase catalyzes the conversion of PA into CDP-diacylglycerol. Fifth, CDP-diacylglycerol--glycerol-3-phosphate 3-phosphatidyltransferase synthesizes phosphatidylglycerophosphate (PGP). Sixth, phosphatidylglycerophosphatase and protein-tyrosine phosphatase dephosphorylates PGP to form phosphatidylglycerol (PG). Last, cardiolipin synthase catalyzes the synthesis of cardiolipin by transferring a phosphatidyl group from a second CDP-diacylglycerol to PG. It requires a divalent metal cation cofactor.

References
PMID 16678169, PMID 21173190, PMID 22409430, PMID 18238778, PMID 16460752, PMID 24549054, PMID 7772607, PMID 14702039, PMID 17974005